# beta-Alanine metabolism - Helicobacter pylori BM012S
KEGG pathway hez00410
Organism: Helicobacter pylori BM012S (Prokaryotes > Bacteria > Campylobacterota > Helicobacter)
Projected from a reference pathway through KEGG orthologs, so not all of it need apply to this organism.
Class: Metabolism > Metabolism of other amino acids

[Reactions]
  beta-Alanine => Pantothenate. ATP + (R)-Pantoate + beta-Alanine <=> AMP + Diphosphate + Pantothenate (R02473, EC 6.3.2.1). Catalysed by pantoate--beta-alanine ligase: U064_0006.
  L-Aspartate => beta-Alanine. L-Aspartate <=> beta-Alanine + CO2 (R00489, EC 4.1.1.11). Catalysed by aspartate 1-decarboxylase: U064_0035.
